A KEGG organism pathway
Organism: Halodesulfurarchaeum formicicum HSR6 (Prokaryotes > Archaea > Methanobacteriota > Halodesulfurarchaeum)
Genes are placed on KEGG's reference pathway by orthology. The organism may not use every step.

Reaction sequence 1 (genes listed for only part of it)
1) D-Ribulose 5-phosphate <=> D-Arabinose 5-phosphate. D-Arabinose 5-phosphate <=> D-Ribulose 5-phosphate (R01530, EC 5.3.1.13). Catalysed by arabinose-5-phosphate isomerase: kdsD (HSR6_0877).
2) D-Arabinose 5-phosphate => 3-Deoxy-D-manno-octulosonate 8-phosphate. 3-Deoxy-D-manno-octulosonate 8-phosphate + Orthophosphate <=> Phosphoenolpyruvate + D-Arabinose 5-phosphate + H2O (R03254, EC 2.5.1.55). Catalysed by 2-dehydro-3-deoxyphosphooctonate aldolase (KDO 8-P synthase): kdsA (HSR6_0876).
3) 3-Deoxy-D-manno-octulosonate 8-phosphate => 3-Deoxy-D-manno-octulosonate. Reaction R03350. No gene is listed for this step.
4) 3-Deoxy-D-manno-octulosonate => CMP-3-deoxy-D-manno-octulosonate. CTP + 3-Deoxy-D-manno-octulosonate <=> Diphosphate + CMP-3-deoxy-D-manno-octulosonate (R03351, EC 2.7.7.38). Catalysed by 3-deoxy-manno-octulosonate cytidylyltransferase (CMP-KDO synthetase): kdsB (HSR6_0875).

Further reactions
- UDP-glucose => UDP-glucuronate. UDP-glucose + H2O + 2 NAD+ <=> UDP-glucuronate + 2 NADH + 2 H+ (R00286, EC 1.1.1.22). Catalysed by UDPglucose 6-dehydrogenase: ugd (HSR6_0893).
- D-Glucose 1-phosphate => dTDP-glucose. dTTP + D-Glucose 1-phosphate <=> Diphosphate + dTDP-glucose (R02328, EC 2.7.7.24). Catalysed by glucose-1-phosphate thymidylyltransferase: graD (HSR6_0883), graD2 (HSR6_0898), rfbA (HSR6_1463); UDP-N-acetylglucosamine diphosphorylase / glucose-1-phosphate thymidylyltransferase / UDP-N-acetylgalactosamine diphosphorylase / glucosamine-1-phosphate N-acetyltransferase / galactosamine-1-phosphate N-acetyltransferase: glmU (HSR6_0623), glmU2 (HSR6_0906).
- N-Acetyl-alpha-D-glucosamine 1-phosphate => UDP-N-acetyl-alpha-D-glucosamine. UTP + N-Acetyl-alpha-D-glucosamine 1-phosphate <=> Diphosphate + UDP-N-acetyl-alpha-D-glucosamine (R00416, EC 2.7.7.23). Catalysed by UDP-N-acetylglucosamine diphosphorylase / glucose-1-phosphate thymidylyltransferase / UDP-N-acetylgalactosamine diphosphorylase / glucosamine-1-phosphate N-acetyltransferase / galactosamine-1-phosphate N-acetyltransferase: glmU, glmU2.

The pathway described above: O-Antigen nucleotide sugar biosynthesis - Halodesulfurarchaeum formicicum HSR6
KEGG pathway hhsr00541
Class: Metabolism > Glycan biosynthesis and metabolism
